One subsystem of MAG9 (Sahak212/metabolic_models), a genome-scale metabolic model of an organism or community that the file does not name: 3 reactions and 1 gene.

- H+ + NADH + Maleylacetate → NAD + 3-Oxoadipate in the cytosol. 3-oxoadipate:NAD+ oxidoreductase (EC 1.3.1.32), encoded by contig_201_pilon_pilon_922838_921429.
- H+ + NADPH + Maleylacetate → NADP + 3-Oxoadipate in the cytosol. 3-oxoadipate:NADP+ oxidoreductase (EC 1.3.1.32), encoded by contig_201_pilon_pilon_922838_921429.
- H+ + NADH + 5-Methylmaleylacetate → NAD + 2-Methyl-3-oxoadipate in the cytosol. maleylacetate reductase (EC 1.3.1.32), encoded by contig_201_pilon_pilon_922838_921429.

Subsystem: gamma-hexachlorocyclohexane degradation